One subsystem of 423212.4 (emmamglass/PATHGENN), a genome-scale metabolic model of Legionella pneumophila 2300/99 Alcoy: 16 reactions and 13 genes.
The model file names no subsystems; reactions are grouped by the subsystem or pathway that their identifiers have in BiGG, VMH, KEGG or MetaCyc, so a group may be only a fragment of its pathway.
The model names genes by KEGG entries, such as euu:ADJ67_04210. These are probably homologs, not this organism's own genes.

reaction | equation | compartment | EC | gene rule | PMID
Gtp 8,9-Hydrolase | H2O + GTP -> Formamidopyrimidine nucleoside triphosphate + H+ | cytosol | 3.5.4.16 | euu:ADJ67_04210 or lpo:LPO_3057 | -
Formamidopyrimidine Nucleoside Triphosphate Amidohydrolase | H2O + Formamidopyrimidine nucleoside triphosphate <-> 2,5-Diaminopyrimidine nucleoside triphosphate + Formate + H+ | cytosol | 3.5.4.16 | euu:ADJ67_04210 or lpo:LPO_3057 | -
2,5-Diaminopyrimidine Nucleoside Triphosphate Mutase | 2,5-Diaminopyrimidine nucleoside triphosphate <-> 2,5-Diamino-6-(5'-triphosphoryl-3',4'-trihydroxy-2'-oxopentyl)- amino-4-oxopyrimidine | cytosol | 3.5.4.16 | euu:ADJ67_04210 or lpo:LPO_3057 | -
2-Amino-4-Hydroxy-6-(Erythro-1,2,3-Trihydroxypropyl) Dihydropteridine Triphosphate Hydrolase | 2,5-Diamino-6-(5'-triphosphoryl-3',4'-trihydroxy-2'-oxopentyl)- amino-4-oxopyrimidine -> 7,8-Dihydroneopterin 3'-triphosphate + H2O | cytosol | 3.5.4.16 | euu:ADJ67_04210 or lpo:LPO_3057 | -
Dihydroneopterin triphosphate pyrophosphatase | H2O + 7,8-Dihydroneopterin 3'-triphosphate -> Dihydroneopterin phosphate + PPi + H+ | cytosol | 3.6.1.-, 3.6.1.67 | cif:AL515_14090 | -
2-Amino-4-Hydroxy-6-(Erythro-1,2,3-Trihydroxypropyl) Dihydropteridine Triphosphate Lyase | 7,8-Dihydroneopterin 3'-triphosphate <-> Triphosphate + 6-Pyruvoyltetrahydropterin | cytosol | 4.2.3.12 | lpc:LPC_3150 | -
7,8-Dihydroneopterin 3'-Triphosphate Acetaldehyde-Lyase (6-Carboxy-5,6,7,8-Tetrahydropterin And Triphosphate-Forming) | H2O + 7,8-Dihydroneopterin 3'-triphosphate <-> 2-amino-4-oxo-3,4,5,6,7,8-hexahydropteridine-6-carboxylate + H+ + Acetaldehyde + Triphosphate | cytosol | 4.1.2.50 | lpc:LPC_3150 | -
2-Amino-4-Hydroxy-6-(Erythro-1,2,3-Trihydroxypropyl) Dihydropteridine Triphosphate Phosphohydrolase (Alkaline Optimum) | 3 H2O + 7,8-Dihydroneopterin 3'-triphosphate -> 3 Phosphate + 2 H+ + Dihydroneopterin | cytosol | 3.1.3.1 | llm:llmg_1854 or lpf:lpl2511 | -
Dihydroneopterin Aldolase | Dihydroneopterin <-> Glycolaldehyde + 6-hydroxymethyl dihydropterin | cytosol | 4.1.2.25 | lph:LPV_2333 | -
2-amino-4-hydroxy-6-hydroxymethyldihydropteridine diphosphokinase | 6-hydroxymethyl dihydropterin + ATP <-> 2-Amino-4-hydroxy-6-hydroxymethyl-7-8-dihydropteridinediphosphate + AMP + 2 H+ | cytosol | 2.7.6.3 | lpc:LPC_0960 | -
(2-amino-4-hydroxy-7,8-dihydropteridin-6-yl)methyl-diphosphate:4-aminobenzoate 2-amino-4-hydroxydihydropteridine-6-methenyltransferase | ABEE + 2-Amino-4-hydroxy-6-hydroxymethyl-7-8-dihydropteridinediphosphate -> Dihydropteroate + PPi | cytosol | 2.5.1.15 | lpc:LPC_3081 | -
2-Amino-4-hydroxy-6-hydroxymethyl-7,8-dihydropteridine:4- | ABEE + 6-hydroxymethyl dihydropterin <-> H2O + Dihydropteroate | cytosol | 2.5.1.15 | lpc:LPC_3081 | -
7,8-dihydrofolate synthetase | ATP + L-Glutamate + Dihydropteroate -> ADP + Phosphate + H+ + Dihydrofolate | cytosol | 6.3.2.12, 6.3.2.17 | lpc:LPC_0758 | -
Aminodeoxychorismate Synthase | L-Glutamine + Chorismate <-> L-Glutamate + ADC | cytosol | 2.6.1.85 | lpc:LPC_0979 | -
Aminodeoxychorismate Lyase | ADC -> ABEE + Pyruvate + H+ | cytosol | 4.1.3.38 | lpc:LPC_2707 | -
7-carboxy-7-carbaguanine:ammonia ligase (ADP-forming) | 2-amino-4-oxo-4,7-dihydro-3H-pyrrolo[2,3-d]pyrimidine-5-carboxylate + ATP + NH3 -> 7-Cyano-7-deazaguanine + H2O + ADP + Phosphate + H+ | cytosol | 6.3.4.20 | lpc:LPC_3172 | -

Subsystem: Folate biosynthesis